filtered-Reactions.tbl (DriesClose/Validation-PaRMMoSaHN): phosphopantothenate biosynthesis II
Organism: an organism or community that the file does not name
3 reactions and 1 gene.

reaction | equation | compartment | EC | gene rule | PMID
rxn02128_c0: ATP:pantothenate 4'-phosphotransferase | ATP + Pantetheine -> H+ + ADP + Phosphopantetheine | cytosol | 2.7.1.33 | BCPNCO_16345 | -
rxn03047_c0: ATP:pantothenate 4'-phosphotransferase | ATP + N-Pantothenoylcysteine -> H+ + ADP + (R)-4'-Phosphopantothenoyl-L-cysteine | cytosol | 2.7.1.33 | BCPNCO_16345 | -
rxn12510_c0: ATP:pantothenate 4'-phosphotransferase | ATP + PAN -> H+ + ADP + 4-phosphopantothenate | cytosol | 2.7.1.33 | BCPNCO_16345 | -